One subsystem of B2M13 (sirno/niche_expansion_data), a genome-scale metabolic model of an organism or community that the file does not name: 20 reactions and 20 genes.
The model file names no subsystems; reactions are grouped by the subsystem or pathway that their identifiers have in BiGG, VMH, KEGG or MetaCyc, so a group may be only a fragment of its pathway.

1. Adenylosuccinate synthase, EC 6.3.4.4
   L-Aspartate + GTP + IMP -> N6-(1,2-Dicarboxyethyl)-AMP + GDP + 2 H+ + Phosphate  (cytosol)
   Genes: SEED_fig_6666666_289157_peg_1685

2. Adenylsuccinate lyase, EC 4.3.2.2
   N6-(1,2-Dicarboxyethyl)-AMP <-> AMP + Fumarate  (cytosol)
   Genes: SEED_fig_6666666_289157_peg_1060

3. Adenylosuccinate lyase, EC 4.3.2.2
   (S)-2-[5-Amino-1-(5-phospho-D-ribosyl)imidazole-4-carboxamido]succinate <-> 5-Amino-1-(5-Phospho-D-ribosyl)imidazole-4-carboxamide + Fumarate  (cytosol)
   Genes: SEED_fig_6666666_289157_peg_1060

4. Phosphoribosylaminoimidazolecarboxamide formyltransferase, EC 2.1.2.3
   10-Formyltetrahydrofolate + 5-Amino-1-(5-Phospho-D-ribosyl)imidazole-4-carboxamide <-> 5-Formamido-1-(5-phospho-D-ribosyl)imidazole-4-carboxamide + 5,6,7,8-Tetrahydrofolate  (cytosol)
   Genes: SEED_fig_6666666_289157_peg_219

5. IMP cyclohydrolase, EC 3.5.4.10
   H2O + IMP <-> 5-Formamido-1-(5-phospho-D-ribosyl)imidazole-4-carboxamide  (cytosol)
   Genes: SEED_fig_6666666_289157_peg_219

6. Phosphoribosylglycinamide formyltransferase, EC 2.1.2.2
   10-Formyltetrahydrofolate + N1-(5-Phospho-D-ribosyl)glycinamide <-> N2-Formyl-N1-(5-phospho-D-ribosyl)glycinamide + H+ + 5,6,7,8-Tetrahydrofolate  (cytosol)
   Genes: SEED_fig_6666666_289157_peg_529

7. Phosphoribosylformylglycinamidine synthase, EC 6.3.5.3
   ATP + N2-Formyl-N1-(5-phospho-D-ribosyl)glycinamide + L-Glutamine + H2O -> ADP + 2-(Formamido)-N1-(5-phospho-D-ribosyl)acetamidine + L-Glutamate + H+ + Phosphate  (cytosol)
   Genes: SEED_fig_6666666_289157_peg_1448

8. Phosphoribosylaminoimidazole synthase, EC 6.3.3.1
   ATP + 2-(Formamido)-N1-(5-phospho-D-ribosyl)acetamidine -> ADP + 5-amino-1-(5-phospho-D-ribosyl)imidazole + 2 H+ + Phosphate  (cytosol)
   Genes: SEED_fig_6666666_289157_peg_528

9. Aspartate carbamoyltransferase, EC 2.1.3.2
   L-Aspartate + Carbamoyl phosphate -> N-Carbamoyl-L-aspartate + H+ + Phosphate  (cytosol)
   Genes: SEED_fig_6666666_289157_peg_2844

10. Dihydroorotase, EC 3.5.2.3
   (S)-Dihydroorotate + H2O <-> N-Carbamoyl-L-aspartate + H+  (cytosol)
   Genes: SEED_fig_6666666_289157_peg_2845

11. CTP synthase (glutamine), EC 6.3.4.2
   ATP + L-Glutamine + H2O + UTP -> ADP + CTP + L-Glutamate + 2 H+ + Phosphate  (cytosol)
   Genes: SEED_fig_6666666_289157_peg_1329

12. Dihydoorotic acid dehydrogenase  irreversible, EC 1.3.99.11
   (S)-Dihydroorotate + O2 -> Hydrogen peroxide + Orotate  (cytosol)
   Genes: SEED_fig_6666666_289157_peg_987

13. Orotate phosphoribosyltransferase, EC 2.4.2.10
   Orotidine 5'-phosphate + Diphosphate <-> Orotate + 5-Phospho-alpha-D-ribose 1-diphosphate  (cytosol)
   Genes: SEED_fig_6666666_289157_peg_1598

14. Glutamine phosphoribosyldiphosphate amidotransferase, EC 2.4.2.14
   L-Glutamine + H2O + 5-Phospho-alpha-D-ribose 1-diphosphate -> L-Glutamate + Diphosphate + 5-Phospho-beta-D-ribosylamine  (cytosol)
   Genes: SEED_fig_6666666_289157_peg_1629

15. Phosphoribosylglycinamide synthase, EC 6.3.4.13
   ATP + Glycine + 5-Phospho-beta-D-ribosylamine <-> ADP + N1-(5-Phospho-D-ribosyl)glycinamide + H+ + Phosphate  (cytosol)
   Genes: SEED_fig_6666666_289157_peg_2307

16. IMP dehydrogenase, EC 1.1.1.205
   H2O + IMP + NAD+ -> H+ + NADH + Xanthosine 5'-phosphate  (cytosol)
   Genes: SEED_fig_6666666_289157_peg_1766 or SEED_fig_6666666_289157_peg_2247

17. GMP synthase, EC 6.3.5.2
   ATP + Ammonium + Xanthosine 5'-phosphate -> AMP + GMP + 2 H+ + Diphosphate  (cytosol)
   Genes: SEED_fig_6666666_289157_peg_2442 or SEED_fig_6666666_289157_peg_922

18. GMP synthase, EC 6.3.5.2
   ATP + L-Glutamine + H2O + Xanthosine 5'-phosphate -> AMP + L-Glutamate + GMP + 2 H+ + Diphosphate  (cytosol)
   Genes: SEED_fig_6666666_289157_peg_2246 or SEED_fig_6666666_289157_peg_2442 or SEED_fig_6666666_289157_peg_922

19. Orotidine-5'-phosphate decarboxylase, EC 4.1.1.23
   H+ + Orotidine 5'-phosphate -> CO2 + UMP  (cytosol)
   Genes: SEED_fig_6666666_289157_peg_188

20. Phosphoribosylaminoimidazolesuccinocarboxamide synthase, EC 6.3.2.6
   5-amino-1-(5-phospho-D-ribosyl)imidazole-4-carboxylate + L-Aspartate + ATP -> (S)-2-[5-Amino-1-(5-phospho-D-ribosyl)imidazole-4-carboxamido]succinate + ADP + H+ + Phosphate  (cytosol)
   Genes: SEED_fig_6666666_289157_peg_1466

Subsystem: Purine and Pyrimidine Biosynthesis